One subsystem of NP_bin_8_pep (JianfengLiu1/Biohydrogen_GEMs_iMeta), a genome-scale metabolic model of an organism or community that the file does not name: 11 reactions and 7 genes.
The model file names no subsystems; reactions are grouped by the subsystem or pathway that their identifiers have in BiGG, VMH, KEGG or MetaCyc, so a group may be only a fragment of its pathway.

1. Aspartate kinase, EC 2.7.2.4
   L-Aspartate + ATP <-> 4-Phospho-L-aspartate + ADP  (cytosol)
   Genes: NP_bin_8_GM001476

2. Aspartate-semialdehyde dehydrogenase, EC 1.2.1.11
   L-Aspartate 4-semialdehyde + NADP+ + Phosphate <-> 4-Phospho-L-aspartate + H+ + NADPH  (cytosol)
   Genes: NP_bin_8_GM001473

3. L-allo-threonine dehydrogenase, EC 1.1.1.381
   L-Allo-threonine + NADP+ <-> L-2-Amino-3-oxobutanoate + H+ + NADPH  (cytosol)

4. Diaminopimelate epimerase, EC 5.1.1.7
   LL-2,6-Diaminoheptanedioate <-> Meso-2,6-Diaminoheptanedioate  (cytosol)
   Genes: NP_bin_8_GM001154

5. Diaminopimelate decarboxylase, EC 4.1.1.20
   Meso-2,6-Diaminoheptanedioate + H+ -> CO2 + L-Lysine  (cytosol)
   Genes: NP_bin_8_GM000433

6. Homoserine dehydrogenase (NADPH), EC 1.1.1.3
   L-Homoserine + NADP+ <-> L-Aspartate 4-semialdehyde + H+ + NADPH  (cytosol)
   Genes: NP_bin_8_GM001476

7. Dihydrodipicolinate synthase
   L-Aspartate 4-semialdehyde + Pyruvate -> 2,3-Dihydrodipicolinate + 2 H2O + H+  (cytosol)

8. Homoserine kinase, EC 2.7.1.39
   ATP + L-Homoserine -> ADP + H+ + O-Phospho-L-homoserine  (cytosol)

9. Threonine synthase, EC 4.2.3.1
   H2O + O-Phospho-L-homoserine -> Phosphate + L-Threonine  (cytosol)
   Genes: NP_bin_8_GM000291

10. Threonine aldolase, EC 4.1.2.48, 4.1.2.5
   L-Threonine -> Acetaldehyde + Glycine  (cytosol)
   Genes: NP_bin_8_GM000532 or NP_bin_8_GM001111

11. L-allo-Threonine Aldolase
   L-Allo-threonine -> Acetaldehyde + Glycine  (cytosol)
   Genes: NP_bin_8_GM000532 or NP_bin_8_GM001111

Genes: NP_bin_8_GM001473, NP_bin_8_GM001476, NP_bin_8_GM000433, NP_bin_8_GM001154, NP_bin_8_GM000532, NP_bin_8_GM001111, NP_bin_8_GM000291

Subsystem: Threonine and Lysine Metabolism